# Nitrogen metabolism - Methanococcus maripaludis C6
KEGG pathway mmx00910
Organism: Methanococcus maripaludis C6 (Prokaryotes > Archaea > Methanobacteriota > Methanococcus)
The steps and any description are KEGG's general ones. This genome's genes are matched to them by orthology.
Class: Metabolism > Energy metabolism

The biological process of the nitrogen cycle is a complex interplay among many microorganisms catalyzing different reactions, where nitrogen is found in various oxidation states ranging from +5 in nitrate to -3 in ammonia. The core nitrogen cycle involves four reduction pathways and two oxidation pathways. Nitrogen fixation is the process of reducing atmospheric molecular nitrogen to ammonia, a biologically useful reduced form incorporated into amino acids and other vital compounds. The ability of fixing atmospheric nitrogen by the nitrogenase enzyme complex is present in restricted prokaryotes (diazotrophs). The other reduction pathways are assimilatory nitrate reduction and dissimilatory nitrate reduction both for conversion to ammonia, and denitrification. Denitrification is a respiration in which nitrate or nitrite is reduced as a terminal electron acceptor under low oxygen or anoxic conditions, producing gaseous nitrogen compounds (N2, NO and N2O) to the atmosphere. The two oxidation pathways are nitrification and anaerobic ammonium oxidation (anammox). Nitrification is the oxidation of ammonia (NH3) with oxygen into nitrite followed by the oxidation of nitrite into nitrate. The first step is performed by ammonia-oxidizing microorganisms (e.g., Nitrosomonas and Nitrosococcus) and the second step by nitrite-oxidizing microorganisms (e.g., Nitrobacter). Anammox is a biochemical process of oxidizing ammonium (NH4+) into dinitrogen gas (N2) using nitrite as an electron acceptor. It occurs in the anammoxosome, a membrane bound compartment inside the cytoplasm, of anammox bacteria (e.g., Planctomycetes).

Reactions:
* Nitrogen => Ammonia. 16 ATP + Nitrogen + 8 Reduced ferredoxin + 8 H+ + 16 H2O <=> 16 Orthophosphate + 16 ADP + 8 Oxidized ferredoxin + 2 Ammonia + Hydrogen (R05185, EC 1.18.6.1). Catalysed by nitrogenase molybdenum-iron protein alpha chain: MmarC6_1800; nitrogenase iron protein NifH: MmarC6_0803, MmarC6_1803; nitrogenase molybdenum-iron protein beta chain: MmarC6_1799.
* Ammonia => L-Glutamine. ATP + L-Glutamate + Ammonia <=> ADP + Orthophosphate + L-Glutamine (R00253, EC 6.3.1.2). Catalysed by glutamine synthetase: MmarC6_1466.
* CO2 => HCO3-. HCO3- + H+ <=> CO2 + H2O (R10092, EC 4.2.1.1). Catalysed by carbonic anhydrase: MmarC6_1375.
* Hydroxylamine => Ammonia. Ammonia + NAD+ + H2O <=> Hydroxylamine + NADH + H+ (R00143, EC 1.7.99.1). Catalysed by hydroxylamine reductase: MmarC6_0164.

Compounds on the reference map, across all species:
Oxygen; CO2; Ammonia; L-Glutamate; Formate; L-Glutamine; Nitrite; Carbamoyl phosphate; Hydroxylamine; Nitrate; HCO3-; Formamide; Nitric oxide; Nitrogen; Nitrile; Nitrous oxide; Cyanate; Carbamate; Hydrazine; Nitroalkane

Modules complete in this genome:
* Nitrogen fixation, nitrogen => ammonia (M00175)

Related pathways:
* Arginine biosynthesis; Alanine, aspartate and glutamate metabolism; Glyoxylate and dicarboxylate metabolism; Methane metabolism; Carbon fixation pathways in prokaryotes
